Pathway: Biosynthesis of nucleotide sugars - Methylosinus sp. C49
KEGG pathway mecq01250
Organism: Methylosinus sp. C49 (Prokaryotes > Bacteria > Alphaproteobacteria > Methylosinus)
Projected from a reference pathway through KEGG orthologs, so not all of it need apply to this organism.
Class: Pathway map

UDP-MurNAc biosynthesis, Fru-6P => UDP-MurNAc (module M00995, complete in this genome):
1) D-Fructose 6-phosphate => D-Glucosamine 6-phosphate. L-Glutamine + D-Fructose 6-phosphate <=> L-Glutamate + D-Glucosamine 6-phosphate (R00768, EC 2.6.1.16). Catalysed by glutamine---fructose-6-phosphate transaminase (isomerizing): MSC49_01580, glmS (MSC49_12140).
2) D-Glucosamine 6-phosphate => alpha-D-Glucosamine 1-phosphate. alpha-D-Glucosamine 1-phosphate <=> D-Glucosamine 6-phosphate (R02060, EC 5.4.2.10). Catalysed by phosphoglucosamine mutase: glmM (MSC49_27710).
3) alpha-D-Glucosamine 1-phosphate => N-Acetyl-alpha-D-glucosamine 1-phosphate. Acetyl-CoA + alpha-D-Glucosamine 1-phosphate <=> CoA + N-Acetyl-alpha-D-glucosamine 1-phosphate (R05332, EC 2.3.1.157). Catalysed by bifunctional UDP-N-acetylglucosamine pyrophosphorylase / glucosamine-1-phosphate N-acetyltransferase: glmU (MSC49_12160).
4) N-Acetyl-alpha-D-glucosamine 1-phosphate => UDP-N-acetyl-alpha-D-glucosamine. UTP + N-Acetyl-alpha-D-glucosamine 1-phosphate <=> Diphosphate + UDP-N-acetyl-alpha-D-glucosamine (R00416, EC 2.7.7.23). Catalysed by bifunctional UDP-N-acetylglucosamine pyrophosphorylase / glucosamine-1-phosphate N-acetyltransferase: glmU.
5) UDP-N-acetyl-alpha-D-glucosamine => UDP-N-acetyl-3-(1-carboxyvinyl)-D-glucosamine. Phosphoenolpyruvate + UDP-N-acetyl-alpha-D-glucosamine <=> UDP-N-acetyl-3-(1-carboxyvinyl)-D-glucosamine + Orthophosphate (R00660, EC 2.5.1.7). Catalysed by UDP-N-acetylglucosamine 1-carboxyvinyltransferase: MSC49_33910.
6) UDP-N-acetyl-3-(1-carboxyvinyl)-D-glucosamine => UDP-N-acetylmuramate. UDP-N-acetylmuramate + NAD+ <=> UDP-N-acetyl-3-(1-carboxyvinyl)-D-glucosamine + NADH + H+ (R03191, EC 1.3.1.98). Catalysed by UDP-N-acetylmuramate dehydrogenase: murB (MSC49_20020). Alternatively: UDP-N-acetylmuramate + NADP+ <=> UDP-N-acetyl-3-(1-carboxyvinyl)-D-glucosamine + NADPH + H+ (R03192, EC 1.3.1.98). Catalysed by UDP-N-acetylmuramate dehydrogenase: murB.

dTDP-L-Rha biosynthesis, Glc-1P => dTDP-L-Rha (module M00793, complete in this genome):
1) D-Glucose 1-phosphate => dTDP-glucose. dTTP + D-Glucose 1-phosphate <=> Diphosphate + dTDP-glucose (R02328, EC 2.7.7.24). Catalysed by glucose-1-phosphate thymidylyltransferase: MSC49_14490, MSC49_40480.
2) dTDP-glucose => dTDP-4-oxo-6-deoxy-D-glucose. dTDP-glucose <=> dTDP-4-oxo-6-deoxy-D-glucose + H2O (R06513, EC 4.2.1.46). Catalysed by dTDP-glucose 4,6-dehydratase: rffG_1 (MSC49_14520), rffG_2 (MSC49_40450).
3) dTDP-4-oxo-6-deoxy-D-glucose <=> dTDP-4-dehydro-beta-L-rhamnose (R06514, EC 5.1.3.13). Catalysed by dTDP-4-dehydrorhamnose 3,5-epimerase: MSC49_14510, MSC49_40460.
4) dTDP-4-dehydro-beta-L-rhamnose => dTDP-L-rhamnose. dTDP-L-rhamnose + NADP+ <=> dTDP-4-dehydro-beta-L-rhamnose + NADPH + H+ (R02777, EC 1.1.1.133). Catalysed by dTDP-4-dehydrorhamnose reductase: rfbD_1 (MSC49_14500), rfbD_2 (MSC49_40470).

GDP-Man biosynthesis, Fru-6P => GDP-Man (module M01000, complete in this genome):
1) D-Fructose 6-phosphate <=> D-Mannose 6-phosphate. D-Mannose 6-phosphate <=> D-Fructose 6-phosphate (R00772, EC 5.3.1.8). Catalysed by mannose-1-phosphate guanylyltransferase / mannose-6-phosphate isomerase: manC_1 (MSC49_09250), manC_2 (MSC49_30030).
2) D-Mannose 6-phosphate <=> D-Mannose 1-phosphate (R01818, EC 5.4.2.8). Catalysed by phosphomannomutase / phosphoglucomutase: MSC49_26260.
3) D-Mannose 1-phosphate => GDP-mannose. GTP + D-Mannose 1-phosphate <=> Diphosphate + GDP-mannose (R00885, EC 2.7.7.13). Catalysed by mannose-1-phosphate guanylyltransferase / mannose-6-phosphate isomerase: manC_1, manC_2.

GDP-D-Rha biosynthesis, GDP-Man => GDP-D-Rha (module M01018, complete in this genome):
1) GDP-mannose => GDP-4-dehydro-6-deoxy-D-mannose. GDP-mannose <=> GDP-4-dehydro-6-deoxy-D-mannose + H2O (R00888, EC 4.2.1.47). Catalysed by GDPmannose 4,6-dehydratase: gmd_1 (MSC49_13810), gmd_2 (MSC49_30040), gmd_3 (MSC49_40910).
2) GDP-4-dehydro-6-deoxy-D-mannose => GDP-6-deoxy-D-mannose. GDP-6-deoxy-D-mannose + NAD+ <=> GDP-4-dehydro-6-deoxy-D-mannose + NADH + H+ (R03397, EC 1.1.1.281). Catalysed by GDP-4-dehydro-6-deoxy-D-mannose reductase: MSC49_13800. Alternatively: GDP-6-deoxy-D-mannose + NADP+ <=> GDP-4-dehydro-6-deoxy-D-mannose + NADPH + H+ (R03399, EC 1.1.1.281). Catalysed by GDP-4-dehydro-6-deoxy-D-mannose reductase: MSC49_13800.

UDP-GlcA/GalA biosynthesis, UDP-Glc => UDP-GlcA => UDP-GalA (module M00999, complete in this genome):
1) UDP-glucose => UDP-glucuronate. UDP-glucose + H2O + 2 NAD+ <=> UDP-glucuronate + 2 NADH + 2 H+ (R00286, EC 1.1.1.22). Catalysed by UDPglucose 6-dehydrogenase: ugdH (MSC49_07380).
2) UDP-glucuronate <=> UDP-D-galacturonate (R01385, EC 5.1.3.6). Catalysed by UDP-glucuronate 4-epimerase: MSC49_07650.

CDP-Abe biosynthesis, Glc-1P => CDP-Abe (module M01030, partly present):
1) D-Glucose 1-phosphate => CDP-glucose. CTP + D-Glucose 1-phosphate <=> Diphosphate + CDP-glucose (R00956, EC 2.7.7.33). Catalysed by glucose-1-phosphate cytidylyltransferase: ddhA (MSC49_14680).
2) CDP-glucose => CDP-4-dehydro-6-deoxy-D-glucose. CDP-glucose <=> CDP-4-dehydro-6-deoxy-D-glucose + H2O (R02426, EC 4.2.1.45). Catalysed by CDP-glucose 4,6-dehydratase: rfbG (MSC49_14670).
3) CDP-4-dehydro-6-deoxy-D-glucose => CDP-4-dehydro-3,6-dideoxy-D-glucose. CDP-4-dehydro-3,6-dideoxy-D-glucose + NAD+ + H2O <=> CDP-4-dehydro-6-deoxy-D-glucose + NADH + H+ (R03391, EC 1.17.1.1). Catalysed by CDP-4-dehydro-6-deoxyglucose reductase, E1: ddhC (MSC49_14660). Alternatively: CDP-4-dehydro-3,6-dideoxy-D-glucose + NADP+ + H2O <=> CDP-4-dehydro-6-deoxy-D-glucose + NADPH + H+ (R03392, EC 1.17.1.1). Catalysed by CDP-4-dehydro-6-deoxyglucose reductase, E1: ddhC.
4) CDP-4-dehydro-3,6-dideoxy-D-glucose => CDP-abequose. Reaction R08711. No gene is listed for this step.

UDP-MurNAc biosynthesis, anhMurNAc => UDP-MurNAc (module M00996, partly present):
1) 1,6-Anhydro-N-acetyl-beta-muramate => N-Acetylmuramic acid 6-phosphate. ATP + 1,6-Anhydro-N-acetyl-beta-muramate + H2O <=> ADP + N-Acetylmuramic acid 6-phosphate (R12755, EC 2.7.1.170). Catalysed by anhydro-N-acetylmuramic acid kinase: anmK (MSC49_23550).
2) N-Acetylmuramic acid 6-phosphate => N-Acetylmuramate. Reaction R11785. No gene is listed for this step.
3) N-Acetylmuramate => N-Acetylmuramic acid alpha-1-phosphate. N-Acetylmuramate + ATP <=> N-Acetylmuramic acid alpha-1-phosphate + ADP (R11024, EC 2.7.1.221). Catalysed by N-acetylmuramate 1-kinase: MSC49_05130.
4) N-Acetylmuramic acid alpha-1-phosphate => UDP-N-acetylmuramate. N-Acetylmuramic acid alpha-1-phosphate + UTP <=> UDP-N-acetylmuramate + Diphosphate (R11025, EC 2.7.7.99). Catalysed by N-acetyl-alpha-D-muramate 1-phosphate uridylyltransferase: galF (MSC49_05120).

CMP-KDO biosynthesis, ribulose-5P => CMP-KDO (module M00063, partly present):
1) D-Ribulose 5-phosphate => D-Arabinose 5-phosphate. Reaction R01530. No gene is listed for this step.
2) D-Arabinose 5-phosphate => 3-Deoxy-D-manno-octulosonate 8-phosphate. 3-Deoxy-D-manno-octulosonate 8-phosphate + Orthophosphate <=> Phosphoenolpyruvate + D-Arabinose 5-phosphate + H2O (R03254, EC 2.5.1.55). Catalysed by 2-dehydro-3-deoxyphosphooctonate aldolase (KDO 8-P synthase): kdsA (MSC49_10490).
3) 3-Deoxy-D-manno-octulosonate 8-phosphate => 3-Deoxy-D-manno-octulosonate. Reaction R03350. No gene is listed for this step.
4) 3-Deoxy-D-manno-octulosonate => CMP-3-deoxy-D-manno-octulosonate. CTP + 3-Deoxy-D-manno-octulosonate <=> Diphosphate + CMP-3-deoxy-D-manno-octulosonate (R03351, EC 2.7.7.38). Catalysed by 3-deoxy-manno-octulosonate cytidylyltransferase (CMP-KDO synthetase): kdsB (MSC49_22080).

UDP-Glc biosynthesis, Glc => UDP-Glc (module M00549, partly present):
1) alpha-D-Glucose => alpha-D-Glucose 6-phosphate. Reaction R01786 or R02189. No gene is listed for this step.
2) alpha-D-Glucose 6-phosphate => D-Glucose 1-phosphate. D-Glucose 1-phosphate <=> alpha-D-Glucose 6-phosphate (R00959, EC 5.4.2.2). Catalysed by phosphomannomutase / phosphoglucomutase: MSC49_26260.
3) D-Glucose 1-phosphate => UDP-glucose. UTP + D-Glucose 1-phosphate <=> Diphosphate + UDP-glucose (R00289, EC 2.7.7.9). Catalysed by UTP--glucose-1-phosphate uridylyltransferase: exoN (MSC49_21650).

Further reactions:
- UDP-N-acetyl-alpha-D-glucosamine => UDP-2-acetamido-2,6-dideoxy-beta-L-arabino-hexos-4-ulose. UDP-N-acetyl-alpha-D-glucosamine <=> UDP-2-acetamido-2,6-dideoxy-beta-L-arabino-hexos-4-ulose + H2O (R09697, EC 4.2.1.115). Catalysed by UDP-N-acetylglucosamine 4,6-dehydratase: pseB (MSC49_36140).
- Pseudaminic acid => CMP-pseudaminic acid. Pseudaminic acid + CTP <=> CMP-pseudaminic acid + Diphosphate (R09843, EC 2.7.7.81). Catalysed by pseudaminic acid cytidylyltransferase: rkpN (MSC49_36160).
- D-glycero-alpha-D-manno-Heptose 7-phosphate => D-glycero-alpha-D-manno-Heptose 1,7-bisphosphate. D-glycero-alpha-D-manno-Heptose 7-phosphate + ATP <=> D-glycero-alpha-D-manno-Heptose 1,7-bisphosphate + ADP (R09770, EC 2.7.1.168). Catalysed by D-glycero-alpha-D-manno-heptose-7-phosphate kinase: MSC49_37250.
- UDP-glucuronate => UDP-D-xylose. UDP-glucuronate <=> UDP-D-xylose + CO2 (R01384, EC 4.1.1.35). Catalysed by UDP-glucuronate decarboxylase: MSC49_32510.
- GDP-4-dehydro-6-deoxy-D-mannose => GDP-L-fucose. GDP-L-fucose + NADP+ <=> GDP-4-dehydro-6-deoxy-D-mannose + NADPH + H+ (R05692, EC 1.1.1.271). Catalysed by GDP-L-fucose synthase: fcl (MSC49_21920).
- UDP-glucose <=> UDP-alpha-D-galactose (R00291, EC 5.1.3.2). Catalysed by UDP-glucose 4-epimerase: MSC49_21660.
- alpha-D-Glucose 6-phosphate <=> D-Fructose 6-phosphate (R13199, EC 5.3.1.9). Catalysed by glucose-6-phosphate isomerase: pgi (MSC49_20740).
- N-Acetyl-D-glucosamine => N-Acetyl-alpha-D-glucosamine 1-phosphate. N-Acetyl-D-glucosamine + ATP <=> N-Acetyl-alpha-D-glucosamine 1-phosphate + ADP (R08968, EC 2.7.1.162, 2.7.1.-). Catalysed by N-acetylmuramate 1-kinase: MSC49_05130.
- D-Fructose => D-Fructose 6-phosphate. ATP + D-Fructose <=> ADP + D-Fructose 6-phosphate (R00760, EC 2.7.1.4). Catalysed by fructokinase: MSC49_33540.

Modules complete in this genome:
- dTDP-L-Rha biosynthesis, Glc-1P => dTDP-L-Rha (M00793)
- UDP-GlcNAc biosynthesis, prokaryotes, Fru-6P => UDP-GlcNAc (M00909)
- UDP-MurNAc biosynthesis, Fru-6P => UDP-MurNAc (M00995)
- GDP-L-Fuc biosynthesis, GDP-Man => GDP-L-Fuc (M01016)
- UDP-GlcA/GalA biosynthesis, UDP-Glc => UDP-GlcA => UDP-GalA (M00999)
- GDP-Man biosynthesis, Fru-6P => GDP-Man (M01000)
- GDP-D-Rha biosynthesis, GDP-Man => GDP-D-Rha (M01018)
